One subsystem of Model Exported from COBRA Toolbox (emilpaulitz/PCM), a genome-scale metabolic model of an organism or community that the file does not name: 59 reactions and 27 genes.

1. coproporphyrinogen III oxidase d0, EC 1.3.3.3
   O2, oxygen + 2 H+, proton + Coproporphyrinogen_III -> 2 H2O, water + Protoporphyrinogen_IX + 2 CO2, carbon dioxide  (chloroplast)
   Genes: ATN13_1G12460

2. Mg-protoporphyrin IX magnesio-lyase d0, EC 6.6.1.1
   H2O, water + Adenosine 5-triphosphate + Magnesium_cation + Protoporphyrin -> Adenosine 5-diphosphate + Orthophosphate + 3 H+, proton + Magnesium_protoporphyrin  (chloroplast)
   Genes: ATN13_1G17440 and ATN13_4G25760 and ATN13_5G21440

3. Mg-protoporphyrin_IX_magnesio-lyase_d0 (reversible), EC 6.6.1.1
   Adenosine 5-diphosphate + Orthophosphate + 3 H+, proton + Magnesium_protoporphyrin -> H2O, water + Adenosine 5-triphosphate + Magnesium_cation + Protoporphyrin  (chloroplast)
   Genes: ATN13_1G17440 and ATN13_4G25760 and ATN13_5G21440

4. Mg-protoporphyrin IX magnesio-lyase d0, EC 6.6.1.1
   H2O, water + Adenosine 5-triphosphate + Magnesium_cation + Protoporphyrin -> Adenosine 5-diphosphate + Orthophosphate + 3 H+, proton + Magnesium_protoporphyrin  (chloroplast)
   Genes: ATN13_1G17440 and ATN13_5G21440 and ATN13_5G45410

5. Mg-protoporphyrin_IX_magnesio-lyase_d0 (reversible), EC 6.6.1.1
   Adenosine 5-diphosphate + Orthophosphate + 3 H+, proton + Magnesium_protoporphyrin -> H2O, water + Adenosine 5-triphosphate + Magnesium_cation + Protoporphyrin  (chloroplast)
   Genes: ATN13_1G17440 and ATN13_5G21440 and ATN13_5G45410

6. Fe(II):oxygen oxidoreductase; (reversible)
   2 H2O, water + 4 Fe3+ -> O2, oxygen + 4 H+, proton + 4 Fe2+  (chloroplast)
   Genes: ATN13_2G39310

7. coproporphyrinogen III oxidase d0, EC 1.3.3.3
   O2, oxygen + 2 H+, proton + Coproporphyrinogen_III -> 2 H2O, water + Protoporphyrinogen_IX + 2 CO2, carbon dioxide  (chloroplast)
   Genes: ATN13_4G13400

8. Fe(II):oxygen oxidoreductase; (reversible)
   2 H2O, water + 4 Fe3+ -> O2, oxygen + 4 H+, proton + 4 Fe2+  (chloroplast)
   Genes: ATN13_3G19970

9. magnesium-protoporphyrin IX monomethyl ester (oxidative) cyclase, EC 1.14.13.81
   NADPH + O2, oxygen + H+, proton + Magnesium protoporphyrin monomethyl ester -> H2O, water + NADP+ + 13(1)-Hydroxy-magnesium-protoporphyrin IX 13-monomethyl ester  (chloroplast)
   Genes: ATN13_3G52380

10. Fe(II):oxygen oxidoreductase; (reversible)
   2 H2O, water + 4 Fe3+ -> O2, oxygen + 4 H+, proton + 4 Fe2+  (chloroplast)
   Genes: ATN13_3G51600

11. magnesium-protoporphyrin IX monomethyl ester (oxidative) cyclase, EC 1.14.13.81
   NADPH + O2, oxygen + H+, proton + 13(1)-Hydroxy-magnesium-protoporphyrin IX 13-monomethyl ester -> 2 H2O, water + NADP+ + 13(1)-Oxo-magnesium-protoporphyrin IX 13-monomethyl ester  (chloroplast)
   Genes: ATN13_3G52380

12. Fe(II):oxygen oxidoreductase; (reversible)
   2 H2O, water + 4 Fe3+ -> O2, oxygen + 4 H+, proton + 4 Fe2+  (chloroplast)
   Genes: ATN13_5G10580

13. magnesium-protoporphyrin IX monomethyl ester (oxidative) cyclase, EC 1.14.13.81
   NADPH + O2, oxygen + 13(1)-Oxo-magnesium-protoporphyrin IX 13-monomethyl ester -> 2 H2O, water + NADP+ + Divinylprotochlorophyllide  (chloroplast)
   Genes: ATN13_3G52380

14. uroporphyrinogen I synthetase d0, EC 2.5.1.61
   H2O, water + 4 Porphobilinogen -> Hydroxymethylbilane + 4 Ammonia  (chloroplast)
   Genes: ATN13_5G16950

15. URO-synthase_d0, EC 4.2.1.75
   Hydroxymethylbilane -> H2O, water + Uroporphyrinogen_III  (chloroplast)
   Genes: ATN13_2G25870

16. URO-synthase_d0 (reversible), EC 4.2.1.75
   H2O, water + Uroporphyrinogen_III -> Hydroxymethylbilane  (chloroplast)
   Genes: ATN13_2G25870

17. uroporphyrinogen III decarboxylase d0, EC 4.1.1.37
   4 H+, proton + Uroporphyrinogen_III -> Coproporphyrinogen_III + 4 CO2, carbon dioxide  (chloroplast)
   Genes: ATN13_2G39530

18. uroporphyrinogen III decarboxylase d0, EC 4.1.1.37
   4 H+, proton + Uroporphyrinogen_III -> Coproporphyrinogen_III + 4 CO2, carbon dioxide  (chloroplast)
   Genes: ATN13_3G24060

19. chlorophyllide-a:NADP+ 7,8-oxidoreductase (reversible), EC 1.3.1.33
   NADPH + 3 H+, proton + Divinylprotochlorophyllide -> NADP+ + Divinyl chlorophyllide a  (chloroplast)
   Genes: ATN13_4G34560

20. chlorophyllide-a:NADP+ oxidoreductase, EC 1.3.1.75
   NADPH + Divinyl chlorophyllide a -> NADP+ + H+, proton + Chlorophyllide a  (chloroplast)
   Genes: ATN13_5G26370

21. chlorophyllide_b_reductase_d0 (reversible), EC 1.1.1.294
   NADH + H+, proton + Chlorophyllide_b -> 7(1)-Hydroxychlorophyllide_a + NAD+  (chloroplast)
   Genes: ATN13_5G13700

22. chlorophyllide b reductase d0, EC 1.1.1.294
   7(1)-Hydroxychlorophyllide_a + NAD+ -> NADH + H+, proton + Chlorophyllide_b  (chloroplast)
   Genes: ATN13_5G13700

23. chlorophyllide_b_reductase_d0 (reversible), EC 1.1.1.294
   NADPH + H+, proton + Chlorophyllide_b -> NADP+ + 7(1)-Hydroxychlorophyllide_a  (chloroplast)
   Genes: ATN13_5G13700

24. chlorophyllide b reductase d0, EC 1.1.1.294
   NADP+ + 7(1)-Hydroxychlorophyllide_a -> NADPH + H+, proton + Chlorophyllide_b  (chloroplast)
   Genes: ATN13_5G13700

25. chlorophyll synthase, EC 2.5.1.62
   H+, proton + Chlorophyllide a + [PR010401] Phytyl_diphosphate -> Diphosphate, Pyrophosphate + [PR010401] Chlorophyll_a  (chloroplast)
   Genes: ATN13_3G47460

26. chlorophyll synthase (reversible), EC 2.5.1.62
   Diphosphate, Pyrophosphate + [PR010401] Chlorophyll_a -> H+, proton + Chlorophyllide a + [PR010401] Phytyl_diphosphate  (chloroplast)
   Genes: ATN13_3G47460

27. chlorophyll synthase, EC 2.5.1.62
   2 H+, proton + [PR010401] Phytyl_diphosphate + Chlorophyllide_b -> Diphosphate, Pyrophosphate + [PR010401] Chlorophyll_b  (chloroplast)
   Genes: ATN13_3G47460

28. chlorophyll synthase (reversible), EC 2.5.1.62
   Diphosphate, Pyrophosphate + [PR010401] Chlorophyll_b -> 2 H+, proton + [PR010401] Phytyl_diphosphate + Chlorophyllide_b  (chloroplast)
   Genes: ATN13_3G47460

29. Fe(II):oxygen oxidoreductase;
   O2, oxygen + 4 H+, proton + 4 Fe2+ -> 2 H2O, water + 4 Fe3+  (chloroplast)
   Genes: ATN13_2G39310

30. Fe(II):oxygen oxidoreductase;
   O2, oxygen + 4 H+, proton + 4 Fe2+ -> 2 H2O, water + 4 Fe3+  (chloroplast)
   Genes: ATN13_3G19970

31. Fe(II):oxygen oxidoreductase;
   O2, oxygen + 4 H+, proton + 4 Fe2+ -> 2 H2O, water + 4 Fe3+  (chloroplast)
   Genes: ATN13_3G51600

32. Fe(II):oxygen oxidoreductase;
   O2, oxygen + 4 H+, proton + 4 Fe2+ -> 2 H2O, water + 4 Fe3+  (chloroplast)
   Genes: ATN13_5G10580

33. protoheme ferro-lyase (protoporphyrin-forming) (reversible)
   Heme + 2 H+, proton -> Protoporphyrin + Fe2+  (chloroplast)
   Genes: ATN13_5G32770

34. protoheme ferro-lyase (protoporphyrin-forming)
   Protoporphyrin + Fe2+ -> Heme + 2 H+, proton  (chloroplast)
   Genes: ATN13_5G32770

35. Chlorophyllide-a:NADP+ 7,8-oxidoreductase (reversible), EC 1.3.1.33
   NADPH + H+, proton + Protochlorophyllide -> NADP+ + Chlorophyllide a  (chloroplast)
   Genes: ATN13_4G34560

36. Chlorophyllide-a:NADP+ 7,8-oxidoreductase, EC 1.3.1.33
   NADP+ + Chlorophyllide a -> NADPH + H+, proton + Protochlorophyllide  (chloroplast)
   Genes: ATN13_4G34560

37. Chlorophyllide-a:NADP+ 7,8-oxidoreductase (reversible), EC 1.3.1.33
   NADPH + H+, proton + Protochlorophyllide -> NADP+ + Chlorophyllide a  (chloroplast)
   Genes: ATN13_5G53290

38. Chlorophyllide-a:NADP+ 7,8-oxidoreductase, EC 1.3.1.33
   NADP+ + Chlorophyllide a -> NADPH + H+, proton + Protochlorophyllide  (chloroplast)
   Genes: ATN13_5G53290

39. L-glutamate-semialdehyde: NADP+ oxidoreductase(L-glutamyl-tRNA(Glu)-forming), EC 1.2.1.70
   NADPH + H+, proton + L-Glutamyl-tRNA(Glu) -> NADP+ + S-4-Amino-5-oxopentanoate + tRNA(Glu)  (chloroplast)

40. (S)-4-Amino-5-oxopentanoate 4,5-aminomutase, EC 5.4.3.8
   S-4-Amino-5-oxopentanoate -> 5-Aminolevulinate  (chloroplast)
   Genes: ATN13_3G44460

41. porphobilinogen synthase, EC 4.2.1.24
   2 5-Aminolevulinate -> 2 H2O, water + H+, proton + Porphobilinogen  (chloroplast)
   Genes: ATN13_1G62560

42. chlorophyllide-a:NADP+ oxidoreductase (reversible), EC 1.3.1.75
   NADP+ + H+, proton + Chlorophyllide a -> NADPH + Divinyl chlorophyllide a  (chloroplast)
   Genes: ATN13_5G26370

43. chlorophyllide-a:NADP+ 7,8-oxidoreductase, EC 1.3.1.33
   NADP+ + Divinyl chlorophyllide a -> NADPH + 3 H+, proton + Divinylprotochlorophyllide  (chloroplast)
   Genes: ATN13_4G34560

44. chlorophyllide-a:NADP+ 7,8-oxidoreductase (reversible), EC 1.3.1.33
   NADPH + 3 H+, proton + Divinylprotochlorophyllide -> NADP+ + Divinyl chlorophyllide a  (chloroplast)
   Genes: ATN13_5G53290

45. chlorophyllide-a:NADP+ 7,8-oxidoreductase, EC 1.3.1.33
   NADP+ + Divinyl chlorophyllide a -> NADPH + 3 H+, proton + Divinylprotochlorophyllide  (chloroplast)
   Genes: ATN13_5G53290

46. chlorophyllide-a:NADP+ oxidoreductase, EC 1.3.1.75
   NADPH + H+, proton + Divinylprotochlorophyllide -> NADP+ + Protochlorophyllide  (chloroplast)
   Genes: ATN13_5G26370

47. chlorophyllide-a,NADPH:oxygen 7(1)-oxidoreductase (hydroxylating), EC 1.14.13.122
   NADPH + O2, oxygen + H+, proton + Chlorophyllide a -> H2O, water + NADP+ + 7(1)-Hydroxychlorophyllide_a  (chloroplast)
   Genes: ATN13_1G46260

48. 7(1)-hydroxychlorophyllide-a,NADPH:oxygen 7(1)-oxidoreductase, EC 1.14.13.122
   NADPH + O2, oxygen + H+, proton + 7(1)-Hydroxychlorophyllide_a -> 2 H2O, water + NADP+ + Chlorophyllide_b  (chloroplast)
   Genes: ATN13_1G46260

49. chlorophyllide-a oxygenase, EC 1.14.13.122
   2 NADPH + 2 O2, oxygen + 2 H+, proton + Chlorophyllide a -> 3 H2O, water + 2 NADP+ + Chlorophyllide_b  (chloroplast)
   Genes: ATN13_1G46260

50. (S)-4-Amino-5-oxopentanoate 4,5-aminomutase, EC 5.4.3.8
   S-4-Amino-5-oxopentanoate -> 5-Aminolevulinate  (chloroplast)
   Genes: ATN13_5G62350

51. L-glutamate-semialdehyde: NADP+ oxidoreductase(L-glutamyl-tRNA(Glu)-forming) (reversible), EC 1.2.1.70
   NADP+ + S-4-Amino-5-oxopentanoate + tRNA(Glu) -> NADPH + H+, proton + L-Glutamyl-tRNA(Glu)  (chloroplast)

52. glutamate-tRNA synthetase, EC 6.1.1.17
   Adenosine 5-triphosphate + Glutamate + tRNA(Glu) -> Adenosine 5-monophosphate + Diphosphate, Pyrophosphate + L-Glutamyl-tRNA(Glu)  (chloroplast)

53. chlorophyllide_b_reductase_d0 (reversible), EC 1.1.1.294
   NADH + [PR010401] Chlorophyll_b -> 7(1)-Hydroxychlorophyll_a + NAD+  (chloroplast)
   Genes: ATN13_5G13700

54. chlorophyllide b reductase d0, EC 1.1.1.294
   7(1)-Hydroxychlorophyll_a + NAD+ -> NADH + [PR010401] Chlorophyll_b  (chloroplast)
   Genes: ATN13_5G13700

55. chlorophyllide_b_reductase_d0 (reversible), EC 1.1.1.294
   NADPH + [PR010401] Chlorophyll_b -> NADP+ + 7(1)-Hydroxychlorophyll_a  (chloroplast)
   Genes: ATN13_5G13700

56. chlorophyllide b reductase d0, EC 1.1.1.294
   NADP+ + 7(1)-Hydroxychlorophyll_a -> NADPH + [PR010401] Chlorophyll_b  (chloroplast)
   Genes: ATN13_5G13700

57. protoporphyrinogen-IX:oxygen oxidoreductase, EC 1.3.3.4
   3 O2, oxygen + Protoporphyrinogen_IX -> 3 Hydrogen peroxide + Protoporphyrin  (chloroplast)
   Genes: ATN13_4G11790

58. S-adenosyl-L-methionine:magnesium-protoporphyrin-IX O-methyltransferase, EC 2.1.1.11
   Magnesium_protoporphyrin + S-Adenosylmethionine -> Magnesium protoporphyrin monomethyl ester + Adenosylhomocysteine  (chloroplast)
   Genes: ATN13_4G32080

59. S-adenosyl-L-methionine:magnesium-protoporphyrin-IX O-methyltransferase (reversible), EC 2.1.1.11
   Magnesium protoporphyrin monomethyl ester + Adenosylhomocysteine -> Magnesium_protoporphyrin + S-Adenosylmethionine  (chloroplast)
   Genes: ATN13_4G32080

Subsystem: porphyrin and chlorophyll metabolism